A KEGG organism pathway
Organism: Staphylococcus aureus subsp. aureus VC40 (Prokaryotes > Bacteria > Bacilli > Staphylococcus)
Genes are placed on KEGG's reference pathway by orthology. The organism may not use every step.

Reaction sequence 1:
(1) Pyruvate + Thiamin diphosphate => 2-(alpha-Hydroxyethyl)thiamine diphosphate. Pyruvate + Thiamin diphosphate <=> 2-(alpha-Hydroxyethyl)thiamine diphosphate + CO2 (R00014, EC 1.2.4.1). Catalysed by pyruvate dehydrogenase E1 component subunit alpha: SAVC_04625; pyruvate dehydrogenase E1 component subunit beta: SAVC_04630.
(2) 2-(alpha-Hydroxyethyl)thiamine diphosphate + Enzyme N6-(lipoyl)lysine <=> [Dihydrolipoyllysine-residue acetyltransferase] S-acetyldihydrolipoyllysine + Thiamin diphosphate (R03270, EC 1.2.4.1). Catalysed by pyruvate dehydrogenase E1 component subunit alpha: SAVC_04625; pyruvate dehydrogenase E1 component subunit beta: SAVC_04630.
(3) [Dihydrolipoyllysine-residue acetyltransferase] S-acetyldihydrolipoyllysine <=> Acetyl-CoA + Enzyme N6-(dihydrolipoyl)lysine. Acetyl-CoA + Enzyme N6-(dihydrolipoyl)lysine <=> CoA + [Dihydrolipoyllysine-residue acetyltransferase] S-acetyldihydrolipoyllysine (R02569, EC 2.3.1.12). Catalysed by pyruvate dehydrogenase E2 component (dihydrolipoyllysine-residue acetyltransferase): SAVC_04635.
- Alternative to steps 1-3: Pyruvate => Acetyl-CoA. Pyruvate + CoA + NAD+ <=> Acetyl-CoA + CO2 + NADH + H+ (R00209, EC 1.2.1.104). Catalysed by pyruvate dehydrogenase E1 component subunit alpha: SAVC_04625; pyruvate dehydrogenase E1 component subunit beta: SAVC_04630; dihydrolipoyl dehydrogenase: SAVC_04640, SAVC_06840; pyruvate dehydrogenase E2 component (dihydrolipoyllysine-residue acetyltransferase): SAVC_04635. Alternatively: 2 Reduced ferredoxin + Acetyl-CoA + CO2 + 2 H+ <=> 2 Oxidized ferredoxin + Pyruvate + CoA (R01196, EC 1.2.7.11). Catalysed by 2-oxoglutarate/2-oxoacid ferredoxin oxidoreductase subunit alpha: SAVC_05610; 2-oxoglutarate/2-oxoacid ferredoxin oxidoreductase subunit beta: SAVC_05615.
(4) Enzyme N6-(dihydrolipoyl)lysine <=> Enzyme N6-(lipoyl)lysine. Enzyme N6-(dihydrolipoyl)lysine + NAD+ <=> Enzyme N6-(lipoyl)lysine + NADH + H+ (R07618, EC 1.8.1.4). Catalysed by dihydrolipoyl dehydrogenase: SAVC_04640, SAVC_06840.

Reaction sequence 2:
(1) Acetyl-CoA <=> Acetyl phosphate. Acetyl-CoA + Orthophosphate <=> CoA + Acetyl phosphate (R00230, EC 2.3.1.8). Catalysed by phosphate acetyltransferase: eutD (SAVC_02525).
(2) Acetyl phosphate <=> Acetate. ATP + Acetate <=> ADP + Acetyl phosphate (R00315, EC 2.7.2.1). Catalysed by acetate kinase: SAVC_07765.

Further reactions:
- Phosphoenolpyruvate => Pyruvate. ATP + Pyruvate <=> ADP + Phosphoenolpyruvate (R00200, EC 2.7.1.40). Catalysed by pyruvate kinase: SAVC_07700.
- Pyruvate => Acetyl phosphate. Pyruvate + Orthophosphate + Oxygen <=> Acetyl phosphate + Hydrogen peroxide + CO2 (R00207, EC 1.2.3.3). Catalysed by pyruvate oxidase: SAVC_11570.
- Acetyl phosphate => Acetate. Acetyl phosphate + H2O <=> Acetate + Orthophosphate (R00317, EC 3.6.1.7). Catalysed by acylphosphatase: SAVC_06265.
- Acetyl-CoA + Formate <=> Pyruvate. Acetyl-CoA + Formate <=> CoA + Pyruvate (R00212, EC 2.3.1.54). Catalysed by formate C-acetyltransferase: SAVC_00865.
- Acetate <=> Acetyl adenylate. ATP + Acetate <=> Diphosphate + Acetyl adenylate (R00316, EC 6.2.1.1). Catalysed by acetyl-CoA synthetase: SAVC_07875, SAVC_11905.
- Acetyl adenylate <=> Acetyl-CoA. Acetyl adenylate + CoA <=> AMP + Acetyl-CoA (R00236, EC 6.2.1.1). Catalysed by acetyl-CoA synthetase: SAVC_07875, SAVC_11905.
- Acetyl-CoA => Acetoacetyl-CoA. 2 Acetyl-CoA <=> CoA + Acetoacetyl-CoA (R00238, EC 2.3.1.9). Catalysed by acetyl-CoA C-acetyltransferase: SAVC_01520, SAVC_02465.
- (S)-Malate <=> Pyruvate. (S)-Malate + NAD+ <=> Pyruvate + CO2 + NADH + H+ (R00214, EC 1.1.1.38). Catalysed by malate dehydrogenase (oxaloacetate-decarboxylating): SAVC_07720.
- Pyruvate => Oxaloacetate. ATP + Pyruvate + HCO3- <=> ADP + Orthophosphate + Oxaloacetate (R00344, EC 6.4.1.1). Catalysed by pyruvate carboxylase: SAVC_04735.
- Acetyl-CoA => Malonyl-CoA. ATP + Acetyl-CoA + HCO3- <=> ADP + Orthophosphate + Malonyl-CoA (R00742, EC 6.4.1.2). Catalysed by acetyl-CoA carboxylase, biotin carboxylase subunit: SAVC_06880, SAVC_07280; acetyl-CoA carboxylase carboxyl transferase subunit alpha: SAVC_07710; acetyl-CoA carboxylase carboxyl transferase subunit beta: SAVC_07715; acetyl-CoA carboxylase biotin carboxyl carrier protein: SAVC_06885, SAVC_07285.
- Acetyl-CoA <=> Acetate. Acetyl-CoA + Propanoate <=> Acetate + Propanoyl-CoA (R00928, EC 2.8.3.1). Catalysed by propionate CoA-transferase: SAVC_00915.
- Acetyl-CoA => alpha-Isopropylmalate. alpha-Isopropylmalate + CoA <=> Acetyl-CoA + 3-Methyl-2-oxobutanoic acid + H2O (R01213, EC 2.3.3.13). Catalysed by 2-isopropylmalate synthase: SAVC_04055, SAVC_09165.
- (R)-Lactate <=> Pyruvate. (R)-Lactate + NAD+ <=> Pyruvate + NADH + H+ (R00704, EC 1.1.1.28). Catalysed by D-lactate dehydrogenase: SAVC_11495, SAVC_11675.
- Oxaloacetate <=> Phosphoenolpyruvate. ATP + Oxaloacetate <=> ADP + Phosphoenolpyruvate + CO2 (R00341, EC 4.1.1.49). Catalysed by phosphoenolpyruvate carboxykinase (ATP): SAVC_08165.
- Phosphoenolpyruvate => Pyruvate. Nucleoside triphosphate + Pyruvate <=> NDP + Phosphoenolpyruvate (R02320, EC 2.7.1.40). Catalysed by pyruvate kinase: SAVC_07700.
- (S)-Malate <=> Fumarate. (S)-Malate <=> Fumarate + H2O (R01082, EC 4.2.1.2). Catalysed by fumarate hydratase, class II: fumC (SAVC_08500).
- (S)-Malate <=> Oxaloacetate. (S)-Malate + FAD <=> Oxaloacetate + FADH2 (R01257, EC 1.1.5.4). Catalysed by malate dehydrogenase (quinone): SAVC_10695, SAVC_11900.
- (S)-Lactate <=> Pyruvate. (S)-Lactate + NAD+ <=> Pyruvate + NADH + H+ (R00703, EC 1.1.1.27). Catalysed by L-lactate dehydrogenase: SAVC_00945, SAVC_11880.
- Acetaldehyde <=> Acetyl-CoA. Acetaldehyde + CoA + NAD+ <=> Acetyl-CoA + NADH + H+ (R00228, EC 1.2.1.10). Catalysed by acetaldehyde dehydrogenase / alcohol dehydrogenase: SAVC_00510.
- Acetaldehyde <=> Acetate. Acetaldehyde + NAD+ + H2O <=> Acetate + NADH + H+ (R00710, EC 1.2.1.3). Catalysed by aldehyde dehydrogenase (NAD+): SAVC_00605, SAVC_09485.
- Ethanol <=> Acetaldehyde. Ethanol + NAD+ <=> Acetaldehyde + NADH + H+ (R00754, EC 1.1.1.1). Catalysed by acetaldehyde dehydrogenase / alcohol dehydrogenase: SAVC_00510; alcohol dehydrogenase, propanol-preferring: SAVC_02665.
- (R)-S-Lactoylglutathione => (R)-Lactate. (R)-S-Lactoylglutathione + H2O <=> Glutathione + (R)-Lactate (R01736, EC 3.1.2.6). Catalysed by hydroxyacylglutathione hydrolase: SAVC_06970, SAVC_00150.
- Methylglyoxal => (R)-Lactate. (R)-Lactate <=> Methylglyoxal + H2O (R09796, EC 4.2.1.130). Catalysed by D-lactate dehydratase / protein deglycase: SAVC_02345.

Compounds on the reference map, across all species:
Pyruvate; Acetyl-CoA; Acetate; Oxaloacetate; Succinate; Formate; Thiamin diphosphate; Phosphoenolpyruvate; Malonyl-CoA; Acetaldehyde; Fumarate; (S)-Malate; (S)-Lactate; Acetyl phosphate; (R)-Lactate; Acetoacetyl-CoA; (S)-Lactaldehyde; Ethanol; Methylglyoxal; (R)-Lactaldehyde; (R)-2-Hydroxybutane-1,2,4-tricarboxylate; (R)-2-Ethylmalate; alpha-Isopropylmalate; Acetylenedicarboxylate; (R)-S-Lactoylglutathione; 2-Hydroxyethylenedicarboxylate; 2-(alpha-Hydroxyethyl)thiamine diphosphate; Acetyl adenylate; 2-Propylmalate; Enzyme N6-(lipoyl)lysine; Enzyme N6-(dihydrolipoyl)lysine; [Dihydrolipoyllysine-residue acetyltransferase] S-acetyldihydrolipoyllysine

The pathway described above: Pyruvate metabolism - Staphylococcus aureus subsp. aureus VC40
KEGG pathway suv00620
Class: Metabolism > Carbohydrate metabolism

Modules complete in this genome:
- Phosphate acetyltransferase-acetate kinase pathway, acetyl-CoA => acetate (M00579)
- Pyruvate oxidation, pyruvate => acetyl-CoA (M00307)

Related pathways:
- Glycolysis / Gluconeogenesis; Citrate cycle (TCA cycle); Fatty acid biosynthesis; Alanine, aspartate and glutamate metabolism; Glycine, serine and threonine metabolism; Valine, leucine and isoleucine biosynthesis; Lysine biosynthesis; Glyoxylate and dicarboxylate metabolism; Propanoate metabolism; Butanoate metabolism; Nicotinate and nicotinamide metabolism
